One subsystem of new_model_v2 (LewisLabUCSD/celegans_reconciliation), a genome-scale metabolic model of an organism or community that the file does not name: 8 reactions and 14 genes.

1. L-Phenylalanine,tetrahydrobiopterin:oxygen oxidoreductase (4-hydroxylating)
   O2 + L-Phenylalanine + Tetrahydrobiopterin -> H2O + L-Tyrosine + 6,7-Dihydrobiopterin  (cytosol)
   Genes: K08F8.4

2. L-Phenylalanine,tetrahydrobiopterin:oxygen oxidoreductase (4-hydroxylating) (First step)
   O2 + L-Phenylalanine + Tetrahydrobiopterin -> L-Tyrosine + Tetrahydrobiopterin-4a-carbinolamine  (cytosol)
   Genes: K08F8.4

3. 4a-hydroxytetrahydrobiopterin hydro-lyase
   Tetrahydrobiopterin-4a-carbinolamine -> H2O + 6,7-Dihydrobiopterin  (cytosol)
   Genes: T10B11.1

4. L-phenylalanine carboxy-lyase (phenylethylamine-forming)
   H+ + L-Phenylalanine -> CO2 + Phenethylamine  (cytosol)
   Genes: C05D2.4 or C05D2.3 or ZK829.2 or K01C8.3

5. L-Phenylalanine:2-oxoglutarate aminotransferase
   2-Oxoglutarate + L-Phenylalanine <-> L-Glutamate + Phenylpyruvate  (cytosol)
   Genes: (T01C8.4 or T01C8.5 or C14E2.2) or F42D1.2

6. Phenylpyruvate:oxygen oxidoreductase (hydroxylating,decarboxylating)
   O2 + Phenylpyruvate -> CO2 + 2-Hydroxyphenylacetate  (cytosol)
   Genes: C31H2.4 or T21C12.2

7. Phenylpyruvate keto-enol-isomerase
   Phenylpyruvate <-> enol-Phenylpyruvate  (cytosol)
   Genes: Y56A3A.3

8. L-phenylalanine:oxygen oxidoreductase (decarboxylating)
   O2 + L-Phenylalanine <-> H2O + CO2 + 2-Phenylacetamide  (cytosol)
   Genes: Y38C1AA.11

Genes: K08F8.4, C05D2.4, C05D2.3, ZK829.2, K01C8.3, T01C8.4, T01C8.5, C14E2.2, F42D1.2, C31H2.4, T21C12.2, Y56A3A.3, Y38C1AA.11, T10B11.1

Subsystem: Phenylalanine metabolism